One subsystem of SRR9275414.asm1 (Gibbons-Lab/2021_microbiome_course_data), a genome-scale metabolic model of an organism or community that the file does not name: 5 reactions and 5 genes.
The model file names no subsystems; reactions are grouped by the subsystem or pathway that their identifiers have in BiGG, VMH, KEGG or MetaCyc, so a group may be only a fragment of its pathway.

reaction | equation | compartment | EC | gene rule | PMID
2-dehydro-3-deoxy-phosphogluconate aldolase | 4 Hydroxy 2 oxoglutarate ⇌ Glyoxylate + Pyruvate | cytosol | 4.1.3.16, 4.1.3.42 | k79_858_25 | -
Glyoxylate oxidase | Glyoxylate + H2O + NAD+ → 2 H+ + NADH + Oxalate | cytosol | - | k79_88_19 | -
Serine-glyoxilate aminotransferase | Glyoxylate + L-Serine ⇌ Glycine + Hydroxypyruvate | cytosol | 2.6.1.45 | k79_410_65 | -
Glycolate oxidase | Glycolate + O2 → Glyoxylate + Hydrogen peroxide | cytosol | 1.1.3.15 | k79_211_43 | -
(3R)-3-Hydroxybutanoyl-CoA hydro-lyase | (R)-3-Hydroxybutyryl-CoA ⇌ Crotonoyl-CoA + H2O | cytosol | 4.2.1.55 | k79_862_70 | -

Genes: k79_858_25, k79_88_19, k79_211_43, k79_862_70, k79_410_65

Subsystem: Glyoxylate and dicarboxylate metabolism